Generated by homology with MetaCyc database (JunGeng/Microbiota-D3): CDP-diacylglycerol biosynthesis III
Organism: an organism or community that the file does not name
4 reactions and 4 genes.

1. glycerol-3-phosphate dehydrogenase (GLYC3PDEHYDROGBIOSYN-RXN), EC 1.1.1.94
   glycerone phosphate + NADH-P-OR-NOP + H+ → sn-glycerol 3-phosphate + NAD(P)+  (system)
   Genes: WP_002574511.1

2. phosphate acyltransferase (RXN-9590)
   Acyl-[acyl-carrier protein] + phosphate ⇌ Acyl carrier protein + Acyl-Phosphates  (system)
   Genes: WP_002564309.1

3. 1-acylglycerol-3-phosphate acyltransferase;lysophosphatidate acyltransferase;acyl-[acp]:1-acyl-sn-glycerol-3-phosphate 2-O-acyltransferase;1-acyl-sn-gylcerol-3-phosphate acyl transferase (1-ACYLGLYCEROL-3-P-ACYLTRANSFER-RXN), EC 2.3.1.51
   Acyl-[acyl-carrier protein] + ACYL-SN-GLYCEROL-3P → Acyl carrier protein + 1-acyl-2-hexadecenoyl-sn-glycero-3-phosphate  (system)
   Genes: WP_002576747.1

4. phosphatidate cytidylyltransferase;CTP:phosphatidate cytidyltransferase;CDP-diacylglycerol synthase (CDPDIGLYSYN-RXN), EC 2.7.7.41
   CTP + 1-acyl-2-hexadecenoyl-sn-glycero-3-phosphate + H+ → CDP-DAG + diphosphate  (system)
   Genes: WP_002574807.1